Apolipoprotein A-V (gene APOA5, UniProt Q6Q788, HMDBP10986, locus 11q23); also called Apo-AV, ApoA-V, Apolipoprotein A5, Regeneration-associated protein 3 (part 10 of 46)

Organism: Homo sapiens

Associated metabolites
TG(18:0/22:6(4Z,7Z,10Z,13Z,16Z,19Z)/18:1(11Z)) (PMID 22718631); TG(18:0/22:6(4Z,7Z,10Z,13Z,16Z,19Z)/18:1(9Z)) (PMID 22718631); TG(18:0/22:6(4Z,7Z,10Z,13Z,16Z,19Z)/20:1(11Z)) (PMID 22718631); TG(18:0/22:6(4Z,7Z,10Z,13Z,16Z,19Z)/20:3(5Z,8Z,11Z)) (PMID 22718631); TG(18:0/22:6(4Z,7Z,10Z,13Z,16Z,19Z)/22:1(13Z)) (PMID 22718631); TG(18:0/22:6(4Z,7Z,10Z,13Z,16Z,19Z)/24:1(15Z)) (PMID 22718631); TG(18:0/22:6(4Z,7Z,10Z,13Z,16Z,19Z)/18:2(9Z,12Z)) (PMID 22718631); TG(18:0/22:6(4Z,7Z,10Z,13Z,16Z,19Z)/18:3(6Z,9Z,12Z)) (PMID 22718631); TG(18:0/22:6(4Z,7Z,10Z,13Z,16Z,19Z)/20:2n6) (PMID 22718631); TG(18:0/22:6(4Z,7Z,10Z,13Z,16Z,19Z)/20:3n6) (PMID 22718631); TG(18:0/22:6(4Z,7Z,10Z,13Z,16Z,19Z)/20:4(5Z,8Z,11Z,14Z)) (PMID 22718631); TG(18:0/22:6(4Z,7Z,10Z,13Z,16Z,19Z)/22:2(13Z,16Z)) (PMID 22718631); TG(18:0/22:6(4Z,7Z,10Z,13Z,16Z,19Z)/22:4(7Z,10Z,13Z,16Z)) (PMID 22718631); TG(18:0/22:6(4Z,7Z,10Z,13Z,16Z,19Z)/22:5(4Z,7Z,10Z,13Z,16Z)) (PMID 22718631); TG(18:0/22:6(4Z,7Z,10Z,13Z,16Z,19Z)/18:3(9Z,12Z,15Z)) (PMID 22718631); TG(18:0/22:6(4Z,7Z,10Z,13Z,16Z,19Z)/18:4(6Z,9Z,12Z,15Z)) (PMID 22718631); TG(18:0/22:6(4Z,7Z,10Z,13Z,16Z,19Z)/20:4(8Z,11Z,14Z,17Z)) (PMID 22718631); TG(18:0/22:6(4Z,7Z,10Z,13Z,16Z,19Z)/20:5(5Z,8Z,11Z,14Z,17Z)) (PMID 22718631); TG(18:0/22:6(4Z,7Z,10Z,13Z,16Z,19Z)/22:5(7Z,10Z,13Z,16Z,19Z)) (PMID 22718631); TG(18:0/22:6(4Z,7Z,10Z,13Z,16Z,19Z)/22:6(4Z,7Z,10Z,13Z,16Z,19Z)) (PMID 22718631); TG(18:0/22:6(4Z,7Z,10Z,13Z,16Z,19Z)/O-18:0) (PMID 22718631); TG(18:0/O-18:0/18:0) (PMID 22718631); TG(18:0/O-18:0/20:0) (PMID 22718631); TG(18:0/O-18:0/22:0) (PMID 22718631); TG(18:0/O-18:0/24:0) (PMID 22718631); TG(18:0/O-18:0/14:1(9Z)) (PMID 22718631); TG(18:0/O-18:0/16:1(9Z)) (PMID 22718631); TG(18:0/O-18:0/18:1(11Z)) (PMID 22718631); TG(18:0/O-18:0/18:1(9Z)) (PMID 22718631); TG(18:0/O-18:0/20:1(11Z)) (PMID 22718631); TG(18:0/O-18:0/20:3(5Z,8Z,11Z)) (PMID 22718631); TG(18:0/O-18:0/22:1(13Z)) (PMID 22718631); TG(18:0/O-18:0/24:1(15Z)) (PMID 22718631); TG(18:0/O-18:0/18:2(9Z,12Z)) (PMID 22718631); TG(18:0/O-18:0/18:3(6Z,9Z,12Z)) (PMID 22718631); TG(18:0/O-18:0/20:2n6) (PMID 22718631); TG(18:0/O-18:0/20:3n6) (PMID 22718631); TG(18:0/O-18:0/20:4(5Z,8Z,11Z,14Z)) (PMID 22718631); TG(18:0/O-18:0/22:2(13Z,16Z)) (PMID 22718631); TG(18:0/O-18:0/22:4(7Z,10Z,13Z,16Z)) (PMID 22718631); TG(18:0/O-18:0/22:5(4Z,7Z,10Z,13Z,16Z)) (PMID 22718631); TG(18:0/O-18:0/18:3(9Z,12Z,15Z)) (PMID 22718631); TG(18:0/O-18:0/18:4(6Z,9Z,12Z,15Z)) (PMID 22718631); TG(18:0/O-18:0/20:4(8Z,11Z,14Z,17Z)) (PMID 22718631); TG(18:0/O-18:0/20:5(5Z,8Z,11Z,14Z,17Z)) (PMID 22718631); TG(18:0/O-18:0/22:5(7Z,10Z,13Z,16Z,19Z)) (PMID 22718631); TG(18:0/O-18:0/22:6(4Z,7Z,10Z,13Z,16Z,19Z)) (PMID 22718631); TG(20:0/14:0/20:0) (PMID 22718631); TG(20:0/14:0/22:0) (PMID 22718631); TG(20:0/14:0/24:0) (PMID 22718631); TG(20:0/14:0/14:1(9Z)) (PMID 22718631); TG(20:0/14:0/16:1(9Z)) (PMID 22718631); TG(20:0/14:0/18:1(11Z)) (PMID 22718631); TG(20:0/14:0/18:1(9Z)) (PMID 22718631); TG(20:0/14:0/20:1(11Z)) (PMID 22718631); TG(20:0/14:0/20:3(5Z,8Z,11Z)) (PMID 22718631); TG(20:0/14:0/22:1(13Z)) (PMID 22718631); TG(20:0/14:0/24:1(15Z)) (PMID 22718631); TG(20:0/14:0/18:2(9Z,12Z)) (PMID 22718631); TG(20:0/14:0/18:3(6Z,9Z,12Z)) (PMID 22718631); TG(20:0/14:0/20:2n6) (PMID 22718631); TG(20:0/14:0/20:3n6) (PMID 22718631); TG(20:0/14:0/20:4(5Z,8Z,11Z,14Z)) (PMID 22718631); TG(20:0/14:0/22:2(13Z,16Z)) (PMID 22718631); TG(20:0/14:0/22:4(7Z,10Z,13Z,16Z)) (PMID 22718631); TG(20:0/14:0/22:5(4Z,7Z,10Z,13Z,16Z)) (PMID 22718631); TG(20:0/14:0/18:3(9Z,12Z,15Z)) (PMID 22718631); TG(20:0/14:0/18:4(6Z,9Z,12Z,15Z)) (PMID 22718631); TG(20:0/14:0/20:4(8Z,11Z,14Z,17Z)) (PMID 22718631); TG(20:0/14:0/20:5(5Z,8Z,11Z,14Z,17Z)) (PMID 22718631); TG(20:0/14:0/22:5(7Z,10Z,13Z,16Z,19Z)) (PMID 22718631); TG(20:0/14:0/22:6(4Z,7Z,10Z,13Z,16Z,19Z)) (PMID 22718631); TG(20:0/14:0/O-18:0) (PMID 22718631); TG(20:0/15:0/20:0) (PMID 22718631); TG(20:0/15:0/22:0) (PMID 22718631); TG(20:0/15:0/24:0) (PMID 22718631); TG(20:0/15:0/14:1(9Z)) (PMID 22718631); TG(20:0/15:0/16:1(9Z)) (PMID 22718631); TG(20:0/15:0/18:1(11Z)) (PMID 22718631); TG(20:0/15:0/18:1(9Z)) (PMID 22718631); TG(20:0/15:0/20:1(11Z)) (PMID 22718631); TG(20:0/15:0/20:3(5Z,8Z,11Z)) (PMID 22718631); TG(20:0/15:0/22:1(13Z)) (PMID 22718631); TG(20:0/15:0/24:1(15Z)) (PMID 22718631); TG(20:0/15:0/18:2(9Z,12Z)) (PMID 22718631); TG(20:0/15:0/18:3(6Z,9Z,12Z)) (PMID 22718631); TG(20:0/15:0/20:2n6) (PMID 22718631); TG(20:0/15:0/20:3n6) (PMID 22718631); TG(20:0/15:0/20:4(5Z,8Z,11Z,14Z)) (PMID 22718631); TG(20:0/15:0/22:2(13Z,16Z)) (PMID 22718631); TG(20:0/15:0/22:4(7Z,10Z,13Z,16Z)) (PMID 22718631); TG(20:0/15:0/22:5(4Z,7Z,10Z,13Z,16Z)) (PMID 22718631); TG(20:0/15:0/18:3(9Z,12Z,15Z)) (PMID 22718631); TG(20:0/15:0/18:4(6Z,9Z,12Z,15Z)) (PMID 22718631); TG(20:0/15:0/20:4(8Z,11Z,14Z,17Z)) (PMID 22718631); TG(20:0/15:0/20:5(5Z,8Z,11Z,14Z,17Z)) (PMID 22718631); TG(20:0/15:0/22:5(7Z,10Z,13Z,16Z,19Z)) (PMID 22718631); TG(20:0/15:0/22:6(4Z,7Z,10Z,13Z,16Z,19Z)) (PMID 22718631); TG(20:0/15:0/O-18:0) (PMID 22718631); TG(20:0/16:0/20:0) (PMID 22718631); TG(20:0/16:0/22:0) (PMID 22718631); TG(20:0/16:0/24:0) (PMID 22718631); TG(20:0/16:0/14:1(9Z)) (PMID 22718631); TG(20:0/16:0/16:1(9Z)) (PMID 22718631); TG(20:0/16:0/18:1(11Z)) (PMID 22718631); TG(20:0/16:0/18:1(9Z)) (PMID 22718631); TG(20:0/16:0/20:1(11Z)) (PMID 22718631); TG(20:0/16:0/20:3(5Z,8Z,11Z)) (PMID 22718631); TG(20:0/16:0/22:1(13Z)) (PMID 22718631); TG(20:0/16:0/24:1(15Z)) (PMID 22718631); TG(20:0/16:0/18:2(9Z,12Z)) (PMID 22718631); TG(20:0/16:0/18:3(6Z,9Z,12Z)) (PMID 22718631); TG(20:0/16:0/20:2n6) (PMID 22718631); TG(20:0/16:0/20:3n6) (PMID 22718631); TG(20:0/16:0/20:4(5Z,8Z,11Z,14Z)) (PMID 22718631); TG(20:0/16:0/22:2(13Z,16Z)) (PMID 22718631); TG(20:0/16:0/22:4(7Z,10Z,13Z,16Z)) (PMID 22718631); TG(20:0/16:0/22:5(4Z,7Z,10Z,13Z,16Z)) (PMID 22718631); TG(20:0/16:0/18:3(9Z,12Z,15Z)) (PMID 22718631); TG(20:0/16:0/18:4(6Z,9Z,12Z,15Z)) (PMID 22718631); TG(20:0/16:0/20:4(8Z,11Z,14Z,17Z)) (PMID 22718631); TG(20:0/16:0/20:5(5Z,8Z,11Z,14Z,17Z)) (PMID 22718631); TG(20:0/16:0/22:5(7Z,10Z,13Z,16Z,19Z)) (PMID 22718631); TG(20:0/16:0/22:6(4Z,7Z,10Z,13Z,16Z,19Z)) (PMID 22718631); TG(20:0/16:0/O-18:0) (PMID 22718631); TG(20:0/18:0/20:0) (PMID 22718631); TG(20:0/18:0/22:0) (PMID 22718631); TG(20:0/18:0/24:0) (PMID 22718631); TG(20:0/18:0/14:1(9Z)) (PMID 22718631); TG(20:0/18:0/16:1(9Z)) (PMID 22718631); TG(20:0/18:0/18:1(11Z)) (PMID 22718631); TG(20:0/18:0/18:1(9Z)) (PMID 22718631); TG(20:0/18:0/20:1(11Z)) (PMID 22718631); TG(20:0/18:0/20:3(5Z,8Z,11Z)) (PMID 22718631); TG(20:0/18:0/22:1(13Z)) (PMID 22718631); TG(20:0/18:0/24:1(15Z)) (PMID 22718631); TG(20:0/18:0/18:2(9Z,12Z)) (PMID 22718631); TG(20:0/18:0/18:3(6Z,9Z,12Z)) (PMID 22718631); TG(20:0/18:0/20:2n6) (PMID 22718631); TG(20:0/18:0/20:3n6) (PMID 22718631); TG(20:0/18:0/20:4(5Z,8Z,11Z,14Z)) (PMID 22718631); TG(20:0/18:0/22:2(13Z,16Z)) (PMID 22718631); TG(20:0/18:0/22:4(7Z,10Z,13Z,16Z)) (PMID 22718631); TG(20:0/18:0/22:5(4Z,7Z,10Z,13Z,16Z)) (PMID 22718631); TG(20:0/18:0/18:3(9Z,12Z,15Z)) (PMID 22718631); TG(20:0/18:0/18:4(6Z,9Z,12Z,15Z)) (PMID 22718631); TG(20:0/18:0/20:4(8Z,11Z,14Z,17Z)) (PMID 22718631); TG(20:0/18:0/20:5(5Z,8Z,11Z,14Z,17Z)) (PMID 22718631); TG(20:0/18:0/22:5(7Z,10Z,13Z,16Z,19Z)) (PMID 22718631); TG(20:0/18:0/22:6(4Z,7Z,10Z,13Z,16Z,19Z)) (PMID 22718631); TG(20:0/18:0/O-18:0) (PMID 22718631); TG(20:0/20:0/20:0) (PMID 22718631); TG(20:0/20:0/22:0) (PMID 22718631); TG(20:0/20:0/24:0) (PMID 22718631); TG(20:0/20:0/14:1(9Z)) (PMID 22718631); TG(20:0/20:0/16:1(9Z)) (PMID 22718631); TG(20:0/20:0/18:1(11Z)) (PMID 22718631); TG(20:0/20:0/18:1(9Z)) (PMID 22718631); TG(20:0/20:0/20:3(5Z,8Z,11Z)) (PMID 22718631); TG(20:0/20:0/22:1(13Z)) (PMID 22718631); TG(20:0/20:0/24:1(15Z)) (PMID 22718631); TG(20:0/20:0/18:2(9Z,12Z)) (PMID 22718631); TG(20:0/20:0/18:3(6Z,9Z,12Z)) (PMID 22718631); TG(20:0/20:0/20:2n6) (PMID 22718631); TG(20:0/20:0/20:3n6) (PMID 22718631); TG(20:0/20:0/22:2(13Z,16Z)) (PMID 22718631); TG(20:0/20:0/22:4(7Z,10Z,13Z,16Z)) (PMID 22718631); TG(20:0/20:0/22:5(4Z,7Z,10Z,13Z,16Z)) (PMID 22718631); TG(20:0/20:0/18:3(9Z,12Z,15Z)) (PMID 22718631); TG(20:0/20:0/18:4(6Z,9Z,12Z,15Z)) (PMID 22718631); TG(20:0/20:0/20:4(8Z,11Z,14Z,17Z)) (PMID 22718631); TG(20:0/20:0/20:5(5Z,8Z,11Z,14Z,17Z)) (PMID 22718631); TG(20:0/20:0/22:5(7Z,10Z,13Z,16Z,19Z)) (PMID 22718631); TG(20:0/20:0/22:6(4Z,7Z,10Z,13Z,16Z,19Z)) (PMID 22718631); TG(20:0/20:0/O-18:0) (PMID 22718631); TG(20:0/22:0/20:0) (PMID 22718631); TG(20:0/22:0/22:0) (PMID 22718631); TG(20:0/22:0/24:0) (PMID 22718631); TG(20:0/22:0/14:1(9Z)) (PMID 22718631); TG(20:0/22:0/16:1(9Z)) (PMID 22718631); TG(20:0/22:0/18:1(11Z)) (PMID 22718631); TG(20:0/22:0/18:1(9Z)) (PMID 22718631); TG(20:0/22:0/20:1(11Z)) (PMID 22718631); TG(20:0/22:0/20:3(5Z,8Z,11Z)) (PMID 22718631); TG(20:0/22:0/22:1(13Z)) (PMID 22718631); TG(20:0/22:0/24:1(15Z)) (PMID 22718631); TG(20:0/22:0/18:2(9Z,12Z)) (PMID 22718631); TG(20:0/22:0/18:3(6Z,9Z,12Z)) (PMID 22718631); TG(20:0/22:0/20:2n6) (PMID 22718631); TG(20:0/22:0/20:3n6) (PMID 22718631); TG(20:0/22:0/20:4(5Z,8Z,11Z,14Z)) (PMID 22718631); TG(20:0/22:0/22:2(13Z,16Z)) (PMID 22718631); TG(20:0/22:0/22:4(7Z,10Z,13Z,16Z)) (PMID 22718631); TG(20:0/22:0/22:5(4Z,7Z,10Z,13Z,16Z)) (PMID 22718631); TG(20:0/22:0/18:3(9Z,12Z,15Z)) (PMID 22718631); TG(20:0/22:0/18:4(6Z,9Z,12Z,15Z)) (PMID 22718631); TG(20:0/22:0/20:4(8Z,11Z,14Z,17Z)) (PMID 22718631); TG(20:0/22:0/20:5(5Z,8Z,11Z,14Z,17Z)) (PMID 22718631); TG(20:0/22:0/22:5(7Z,10Z,13Z,16Z,19Z)) (PMID 22718631); TG(20:0/22:0/22:6(4Z,7Z,10Z,13Z,16Z,19Z)) (PMID 22718631); TG(20:0/22:0/O-18:0) (PMID 22718631); TG(20:0/24:0/20:0) (PMID 22718631); TG(20:0/24:0/22:0) (PMID 22718631); TG(20:0/24:0/24:0) (PMID 22718631); TG(20:0/24:0/14:1(9Z)) (PMID 22718631); TG(20:0/24:0/16:1(9Z)) (PMID 22718631); TG(20:0/24:0/18:1(11Z)) (PMID 22718631); TG(20:0/24:0/18:1(9Z)) (PMID 22718631); TG(20:0/24:0/20:1(11Z)) (PMID 22718631); TG(20:0/24:0/20:3(5Z,8Z,11Z)) (PMID 22718631); TG(20:0/24:0/22:1(13Z)) (PMID 22718631); TG(20:0/24:0/24:1(15Z)) (PMID 22718631); TG(20:0/24:0/18:2(9Z,12Z)) (PMID 22718631); TG(20:0/24:0/18:3(6Z,9Z,12Z)) (PMID 22718631); TG(20:0/24:0/20:2n6) (PMID 22718631); TG(20:0/24:0/20:3n6) (PMID 22718631); TG(20:0/24:0/20:4(5Z,8Z,11Z,14Z)) (PMID 22718631); TG(20:0/24:0/22:2(13Z,16Z)) (PMID 22718631); TG(20:0/24:0/22:4(7Z,10Z,13Z,16Z)) (PMID 22718631); TG(20:0/24:0/22:5(4Z,7Z,10Z,13Z,16Z)) (PMID 22718631); TG(20:0/24:0/18:3(9Z,12Z,15Z)) (PMID 22718631); TG(20:0/24:0/18:4(6Z,9Z,12Z,15Z)) (PMID 22718631); TG(20:0/24:0/20:4(8Z,11Z,14Z,17Z)) (PMID 22718631); TG(20:0/24:0/20:5(5Z,8Z,11Z,14Z,17Z)) (PMID 22718631); TG(20:0/24:0/22:5(7Z,10Z,13Z,16Z,19Z)) (PMID 22718631); TG(20:0/24:0/22:6(4Z,7Z,10Z,13Z,16Z,19Z)) (PMID 22718631); TG(20:0/24:0/O-18:0) (PMID 22718631); TG(20:0/14:1(9Z)/20:0) (PMID 22718631); TG(20:0/14:1(9Z)/22:0) (PMID 22718631); TG(20:0/14:1(9Z)/24:0) (PMID 22718631); TG(20:0/14:1(9Z)/14:1(9Z)) (PMID 22718631); TG(20:0/14:1(9Z)/16:1(9Z)) (PMID 22718631); TG(20:0/14:1(9Z)/18:1(11Z)) (PMID 22718631); TG(20:0/14:1(9Z)/18:1(9Z)) (PMID 22718631); TG(20:0/14:1(9Z)/20:1(11Z)) (PMID 22718631); TG(20:0/14:1(9Z)/20:3(5Z,8Z,11Z)) (PMID 22718631); TG(20:0/14:1(9Z)/22:1(13Z)) (PMID 22718631); TG(20:0/14:1(9Z)/24:1(15Z)) (PMID 22718631); TG(20:0/14:1(9Z)/18:2(9Z,12Z)) (PMID 22718631); TG(20:0/14:1(9Z)/18:3(6Z,9Z,12Z)) (PMID 22718631); TG(20:0/14:1(9Z)/20:2n6) (PMID 22718631); TG(20:0/14:1(9Z)/20:3n6) (PMID 22718631); TG(20:0/14:1(9Z)/20:4(5Z,8Z,11Z,14Z)) (PMID 22718631); TG(20:0/14:1(9Z)/22:2(13Z,16Z)) (PMID 22718631); TG(20:0/14:1(9Z)/22:4(7Z,10Z,13Z,16Z)) (PMID 22718631); TG(20:0/14:1(9Z)/22:5(4Z,7Z,10Z,13Z,16Z)) (PMID 22718631); TG(20:0/14:1(9Z)/18:3(9Z,12Z,15Z)) (PMID 22718631); TG(20:0/14:1(9Z)/18:4(6Z,9Z,12Z,15Z)) (PMID 22718631); TG(20:0/14:1(9Z)/20:4(8Z,11Z,14Z,17Z)) (PMID 22718631); TG(20:0/14:1(9Z)/20:5(5Z,8Z,11Z,14Z,17Z)) (PMID 22718631); TG(20:0/14:1(9Z)/22:5(7Z,10Z,13Z,16Z,19Z)) (PMID 22718631); TG(20:0/14:1(9Z)/22:6(4Z,7Z,10Z,13Z,16Z,19Z)) (PMID 22718631); TG(20:0/14:1(9Z)/O-18:0) (PMID 22718631); TG(20:0/16:1(9Z)/20:0) (PMID 22718631); TG(20:0/16:1(9Z)/22:0) (PMID 22718631); TG(20:0/16:1(9Z)/24:0) (PMID 22718631); TG(20:0/16:1(9Z)/14:1(9Z)) (PMID 22718631); TG(20:0/16:1(9Z)/16:1(9Z)) (PMID 22718631); TG(20:0/16:1(9Z)/18:1(11Z)) (PMID 22718631); TG(20:0/16:1(9Z)/18:1(9Z)) (PMID 22718631); TG(20:0/16:1(9Z)/20:1(11Z)) (PMID 22718631); TG(20:0/16:1(9Z)/20:3(5Z,8Z,11Z)) (PMID 22718631); TG(20:0/16:1(9Z)/22:1(13Z)) (PMID 22718631); TG(20:0/16:1(9Z)/24:1(15Z)) (PMID 22718631); TG(20:0/16:1(9Z)/18:2(9Z,12Z)) (PMID 22718631); TG(20:0/16:1(9Z)/18:3(6Z,9Z,12Z)) (PMID 22718631); TG(20:0/16:1(9Z)/20:2n6) (PMID 22718631); TG(20:0/16:1(9Z)/20:3n6) (PMID 22718631); TG(20:0/16:1(9Z)/20:4(5Z,8Z,11Z,14Z)) (PMID 22718631); TG(20:0/16:1(9Z)/22:2(13Z,16Z)) (PMID 22718631); TG(20:0/16:1(9Z)/22:4(7Z,10Z,13Z,16Z)) (PMID 22718631); TG(20:0/16:1(9Z)/22:5(4Z,7Z,10Z,13Z,16Z)) (PMID 22718631); TG(20:0/16:1(9Z)/18:3(9Z,12Z,15Z)) (PMID 22718631); TG(20:0/16:1(9Z)/18:4(6Z,9Z,12Z,15Z)) (PMID 22718631); TG(20:0/16:1(9Z)/20:4(8Z,11Z,14Z,17Z)) (PMID 22718631); TG(20:0/16:1(9Z)/20:5(5Z,8Z,11Z,14Z,17Z)) (PMID 22718631); TG(20:0/16:1(9Z)/22:5(7Z,10Z,13Z,16Z,19Z)) (PMID 22718631); TG(20:0/16:1(9Z)/22:6(4Z,7Z,10Z,13Z,16Z,19Z)) (PMID 22718631); TG(20:0/16:1(9Z)/O-18:0) (PMID 22718631); TG(20:0/18:1(11Z)/20:0) (PMID 22718631); TG(20:0/18:1(11Z)/22:0) (PMID 22718631); TG(20:0/18:1(11Z)/24:0) (PMID 22718631); TG(20:0/18:1(11Z)/14:1(9Z)) (PMID 22718631); TG(20:0/18:1(11Z)/16:1(9Z)) (PMID 22718631); TG(20:0/18:1(11Z)/18:1(11Z)) (PMID 22718631); TG(20:0/18:1(11Z)/18:1(9Z)) (PMID 22718631); TG(20:0/18:1(11Z)/20:1(11Z)) (PMID 22718631); TG(20:0/18:1(11Z)/20:3(5Z,8Z,11Z)) (PMID 22718631); TG(20:0/18:1(11Z)/22:1(13Z)) (PMID 22718631); TG(20:0/18:1(11Z)/24:1(15Z)) (PMID 22718631); TG(20:0/18:1(11Z)/18:2(9Z,12Z)) (PMID 22718631); TG(20:0/18:1(11Z)/18:3(6Z,9Z,12Z)) (PMID 22718631); TG(20:0/18:1(11Z)/20:2n6) (PMID 22718631); TG(20:0/18:1(11Z)/20:3n6) (PMID 22718631); TG(20:0/18:1(11Z)/20:4(5Z,8Z,11Z,14Z)) (PMID 22718631); TG(20:0/18:1(11Z)/22:2(13Z,16Z)) (PMID 22718631); TG(20:0/18:1(11Z)/22:4(7Z,10Z,13Z,16Z)) (PMID 22718631); TG(20:0/18:1(11Z)/22:5(4Z,7Z,10Z,13Z,16Z)) (PMID 22718631); TG(20:0/18:1(11Z)/18:3(9Z,12Z,15Z)) (PMID 22718631); TG(20:0/18:1(11Z)/18:4(6Z,9Z,12Z,15Z)) (PMID 22718631); TG(20:0/18:1(11Z)/20:4(8Z,11Z,14Z,17Z)) (PMID 22718631); TG(20:0/18:1(11Z)/20:5(5Z,8Z,11Z,14Z,17Z)) (PMID 22718631); TG(20:0/18:1(11Z)/22:5(7Z,10Z,13Z,16Z,19Z)) (PMID 22718631); TG(20:0/18:1(11Z)/22:6(4Z,7Z,10Z,13Z,16Z,19Z)) (PMID 22718631); TG(20:0/18:1(11Z)/O-18:0) (PMID 22718631); TG(20:0/18:1(9Z)/20:0) (PMID 22718631); TG(20:0/18:1(9Z)/22:0) (PMID 22718631); TG(20:0/18:1(9Z)/24:0) (PMID 22718631); TG(20:0/18:1(9Z)/14:1(9Z)) (PMID 22718631); TG(20:0/18:1(9Z)/16:1(9Z)) (PMID 22718631); TG(20:0/18:1(9Z)/18:1(11Z)) (PMID 22718631); TG(20:0/18:1(9Z)/18:1(9Z)) (PMID 22718631); TG(20:0/18:1(9Z)/20:1(11Z)) (PMID 22718631); TG(20:0/18:1(9Z)/20:3(5Z,8Z,11Z)) (PMID 22718631); TG(20:0/18:1(9Z)/22:1(13Z)) (PMID 22718631); TG(20:0/18:1(9Z)/24:1(15Z)) (PMID 22718631); TG(20:0/18:1(9Z)/18:2(9Z,12Z)) (PMID 22718631); TG(20:0/18:1(9Z)/18:3(6Z,9Z,12Z)) (PMID 22718631); TG(20:0/18:1(9Z)/20:2n6) (PMID 22718631); TG(20:0/18:1(9Z)/20:3n6) (PMID 22718631); TG(20:0/18:1(9Z)/20:4(5Z,8Z,11Z,14Z)) (PMID 22718631); TG(20:0/18:1(9Z)/22:2(13Z,16Z)) (PMID 22718631); TG(20:0/18:1(9Z)/22:4(7Z,10Z,13Z,16Z)) (PMID 22718631); TG(20:0/18:1(9Z)/22:5(4Z,7Z,10Z,13Z,16Z)) (PMID 22718631); TG(20:0/18:1(9Z)/18:3(9Z,12Z,15Z)) (PMID 22718631); TG(20:0/18:1(9Z)/18:4(6Z,9Z,12Z,15Z)) (PMID 22718631); TG(20:0/18:1(9Z)/20:4(8Z,11Z,14Z,17Z)) (PMID 22718631); TG(20:0/18:1(9Z)/20:5(5Z,8Z,11Z,14Z,17Z)) (PMID 22718631); TG(20:0/18:1(9Z)/22:5(7Z,10Z,13Z,16Z,19Z)) (PMID 22718631); TG(20:0/18:1(9Z)/22:6(4Z,7Z,10Z,13Z,16Z,19Z)) (PMID 22718631); TG(20:0/18:1(9Z)/O-18:0) (PMID 22718631); TG(20:0/20:1(11Z)/20:0) (PMID 22718631); TG(20:0/20:1(11Z)/22:0) (PMID 22718631); TG(20:0/20:1(11Z)/24:0) (PMID 22718631); TG(20:0/20:1(11Z)/14:1(9Z)) (PMID 22718631); TG(20:0/20:1(11Z)/16:1(9Z)) (PMID 22718631); TG(20:0/20:1(11Z)/18:1(11Z)) (PMID 22718631); TG(20:0/20:1(11Z)/18:1(9Z)) (PMID 22718631); TG(20:0/20:1(11Z)/20:3(5Z,8Z,11Z)) (PMID 22718631); TG(20:0/20:1(11Z)/22:1(13Z)) (PMID 22718631); TG(20:0/20:1(11Z)/24:1(15Z)) (PMID 22718631); TG(20:0/20:1(11Z)/18:2(9Z,12Z)) (PMID 22718631); TG(20:0/20:1(11Z)/18:3(6Z,9Z,12Z)) (PMID 22718631); TG(20:0/20:1(11Z)/20:2n6) (PMID 22718631); TG(20:0/20:1(11Z)/20:3n6) (PMID 22718631); TG(20:0/20:1(11Z)/22:2(13Z,16Z)) (PMID 22718631); TG(20:0/20:1(11Z)/22:4(7Z,10Z,13Z,16Z)) (PMID 22718631); TG(20:0/20:1(11Z)/22:5(4Z,7Z,10Z,13Z,16Z)) (PMID 22718631); TG(20:0/20:1(11Z)/18:3(9Z,12Z,15Z)) (PMID 22718631); TG(20:0/20:1(11Z)/18:4(6Z,9Z,12Z,15Z)) (PMID 22718631); TG(20:0/20:1(11Z)/20:4(8Z,11Z,14Z,17Z)) (PMID 22718631); TG(20:0/20:1(11Z)/20:5(5Z,8Z,11Z,14Z,17Z)) (PMID 22718631); TG(20:0/20:1(11Z)/22:5(7Z,10Z,13Z,16Z,19Z)) (PMID 22718631); TG(20:0/20:1(11Z)/22:6(4Z,7Z,10Z,13Z,16Z,19Z)) (PMID 22718631); TG(20:0/20:1(11Z)/O-18:0) (PMID 22718631); TG(20:0/20:3(5Z,8Z,11Z)/20:0) (PMID 22718631); TG(20:0/20:3(5Z,8Z,11Z)/22:0) (PMID 22718631); TG(20:0/20:3(5Z,8Z,11Z)/24:0) (PMID 22718631); TG(20:0/20:3(5Z,8Z,11Z)/14:1(9Z)) (PMID 22718631); TG(20:0/20:3(5Z,8Z,11Z)/16:1(9Z)) (PMID 22718631); TG(20:0/20:3(5Z,8Z,11Z)/18:1(11Z)) (PMID 22718631); TG(20:0/20:3(5Z,8Z,11Z)/18:1(9Z)) (PMID 22718631); TG(20:0/20:3(5Z,8Z,11Z)/20:1(11Z)) (PMID 22718631); TG(20:0/20:3(5Z,8Z,11Z)/20:3(5Z,8Z,11Z)) (PMID 22718631); TG(20:0/20:3(5Z,8Z,11Z)/22:1(13Z)) (PMID 22718631); TG(20:0/20:3(5Z,8Z,11Z)/24:1(15Z)) (PMID 22718631); TG(20:0/20:3(5Z,8Z,11Z)/18:2(9Z,12Z)) (PMID 22718631); TG(20:0/20:3(5Z,8Z,11Z)/18:3(6Z,9Z,12Z)) (PMID 22718631); TG(20:0/20:3(5Z,8Z,11Z)/20:2n6) (PMID 22718631); TG(20:0/20:3(5Z,8Z,11Z)/20:3n6) (PMID 22718631); TG(20:0/20:3(5Z,8Z,11Z)/20:4(5Z,8Z,11Z,14Z)) (PMID 22718631); TG(20:0/20:3(5Z,8Z,11Z)/22:2(13Z,16Z)) (PMID 22718631); TG(20:0/20:3(5Z,8Z,11Z)/22:4(7Z,10Z,13Z,16Z)) (PMID 22718631); TG(20:0/20:3(5Z,8Z,11Z)/22:5(4Z,7Z,10Z,13Z,16Z)) (PMID 22718631); TG(20:0/20:3(5Z,8Z,11Z)/18:3(9Z,12Z,15Z)) (PMID 22718631); TG(20:0/20:3(5Z,8Z,11Z)/18:4(6Z,9Z,12Z,15Z)) (PMID 22718631); TG(20:0/20:3(5Z,8Z,11Z)/20:4(8Z,11Z,14Z,17Z)) (PMID 22718631); TG(20:0/20:3(5Z,8Z,11Z)/20:5(5Z,8Z,11Z,14Z,17Z)) (PMID 22718631); TG(20:0/20:3(5Z,8Z,11Z)/22:5(7Z,10Z,13Z,16Z,19Z)) (PMID 22718631); TG(20:0/20:3(5Z,8Z,11Z)/22:6(4Z,7Z,10Z,13Z,16Z,19Z)) (PMID 22718631); TG(20:0/20:3(5Z,8Z,11Z)/O-18:0) (PMID 22718631); TG(20:0/22:1(13Z)/20:0) (PMID 22718631); TG(20:0/22:1(13Z)/22:0) (PMID 22718631); TG(20:0/22:1(13Z)/24:0) (PMID 22718631); TG(20:0/22:1(13Z)/14:1(9Z)) (PMID 22718631); TG(20:0/22:1(13Z)/16:1(9Z)) (PMID 22718631); TG(20:0/22:1(13Z)/18:1(11Z)) (PMID 22718631); TG(20:0/22:1(13Z)/18:1(9Z)) (PMID 22718631); TG(20:0/22:1(13Z)/20:1(11Z)) (PMID 22718631); TG(20:0/22:1(13Z)/20:3(5Z,8Z,11Z)) (PMID 22718631); TG(20:0/22:1(13Z)/22:1(13Z)) (PMID 22718631); TG(20:0/22:1(13Z)/24:1(15Z)) (PMID 22718631); TG(20:0/22:1(13Z)/18:2(9Z,12Z)) (PMID 22718631); TG(20:0/22:1(13Z)/18:3(6Z,9Z,12Z)) (PMID 22718631); TG(20:0/22:1(13Z)/20:2n6) (PMID 22718631); TG(20:0/22:1(13Z)/20:3n6) (PMID 22718631); TG(20:0/22:1(13Z)/20:4(5Z,8Z,11Z,14Z)) (PMID 22718631); TG(20:0/22:1(13Z)/22:2(13Z,16Z)) (PMID 22718631); TG(20:0/22:1(13Z)/22:4(7Z,10Z,13Z,16Z)) (PMID 22718631); TG(20:0/22:1(13Z)/22:5(4Z,7Z,10Z,13Z,16Z)) (PMID 22718631); TG(20:0/22:1(13Z)/18:3(9Z,12Z,15Z)) (PMID 22718631); TG(20:0/22:1(13Z)/18:4(6Z,9Z,12Z,15Z)) (PMID 22718631); TG(20:0/22:1(13Z)/20:4(8Z,11Z,14Z,17Z)) (PMID 22718631); TG(20:0/22:1(13Z)/20:5(5Z,8Z,11Z,14Z,17Z)) (PMID 22718631); TG(20:0/22:1(13Z)/22:5(7Z,10Z,13Z,16Z,19Z)) (PMID 22718631); TG(20:0/22:1(13Z)/22:6(4Z,7Z,10Z,13Z,16Z,19Z)) (PMID 22718631); TG(20:0/22:1(13Z)/O-18:0) (PMID 22718631); TG(20:0/24:1(15Z)/20:0) (PMID 22718631); TG(20:0/24:1(15Z)/22:0) (PMID 22718631); TG(20:0/24:1(15Z)/24:0) (PMID 22718631); TG(20:0/24:1(15Z)/14:1(9Z)) (PMID 22718631); TG(20:0/24:1(15Z)/16:1(9Z)) (PMID 22718631); TG(20:0/24:1(15Z)/18:1(11Z)) (PMID 22718631); TG(20:0/24:1(15Z)/18:1(9Z)) (PMID 22718631); TG(20:0/24:1(15Z)/20:1(11Z)) (PMID 22718631); TG(20:0/24:1(15Z)/20:3(5Z,8Z,11Z)) (PMID 22718631); TG(20:0/24:1(15Z)/22:1(13Z)) (PMID 22718631); TG(20:0/24:1(15Z)/24:1(15Z)) (PMID 22718631); TG(20:0/24:1(15Z)/18:2(9Z,12Z)) (PMID 22718631); TG(20:0/24:1(15Z)/18:3(6Z,9Z,12Z)) (PMID 22718631); TG(20:0/24:1(15Z)/20:2n6) (PMID 22718631); TG(20:0/24:1(15Z)/20:3n6) (PMID 22718631); TG(20:0/24:1(15Z)/20:4(5Z,8Z,11Z,14Z)) (PMID 22718631); TG(20:0/24:1(15Z)/22:2(13Z,16Z)) (PMID 22718631); TG(20:0/24:1(15Z)/22:4(7Z,10Z,13Z,16Z)) (PMID 22718631); TG(20:0/24:1(15Z)/22:5(4Z,7Z,10Z,13Z,16Z)) (PMID 22718631); TG(20:0/24:1(15Z)/18:3(9Z,12Z,15Z)) (PMID 22718631); TG(20:0/24:1(15Z)/18:4(6Z,9Z,12Z,15Z)) (PMID 22718631); TG(20:0/24:1(15Z)/20:4(8Z,11Z,14Z,17Z)) (PMID 22718631); TG(20:0/24:1(15Z)/20:5(5Z,8Z,11Z,14Z,17Z)) (PMID 22718631); TG(20:0/24:1(15Z)/22:5(7Z,10Z,13Z,16Z,19Z)) (PMID 22718631); TG(20:0/24:1(15Z)/22:6(4Z,7Z,10Z,13Z,16Z,19Z)) (PMID 22718631); TG(20:0/24:1(15Z)/O-18:0) (PMID 22718631); TG(20:0/18:2(9Z,12Z)/20:0) (PMID 22718631); TG(20:0/18:2(9Z,12Z)/22:0) (PMID 22718631); TG(20:0/18:2(9Z,12Z)/24:0) (PMID 22718631); TG(20:0/18:2(9Z,12Z)/14:1(9Z)) (PMID 22718631); TG(20:0/18:2(9Z,12Z)/16:1(9Z)) (PMID 22718631); TG(20:0/18:2(9Z,12Z)/18:1(11Z)) (PMID 22718631); TG(20:0/18:2(9Z,12Z)/18:1(9Z)) (PMID 22718631); TG(20:0/18:2(9Z,12Z)/20:1(11Z)) (PMID 22718631); TG(20:0/18:2(9Z,12Z)/20:3(5Z,8Z,11Z)) (PMID 22718631); TG(20:0/18:2(9Z,12Z)/22:1(13Z)) (PMID 22718631); TG(20:0/18:2(9Z,12Z)/24:1(15Z)) (PMID 22718631); TG(20:0/18:2(9Z,12Z)/18:2(9Z,12Z)) (PMID 22718631); TG(20:0/18:2(9Z,12Z)/18:3(6Z,9Z,12Z)) (PMID 22718631); TG(20:0/18:2(9Z,12Z)/20:2n6) (PMID 22718631); TG(20:0/18:2(9Z,12Z)/20:3n6) (PMID 22718631); TG(20:0/18:2(9Z,12Z)/20:4(5Z,8Z,11Z,14Z)) (PMID 22718631); TG(20:0/18:2(9Z,12Z)/22:2(13Z,16Z)) (PMID 22718631); TG(20:0/18:2(9Z,12Z)/22:4(7Z,10Z,13Z,16Z)) (PMID 22718631); TG(20:0/18:2(9Z,12Z)/22:5(4Z,7Z,10Z,13Z,16Z)) (PMID 22718631); TG(20:0/18:2(9Z,12Z)/18:3(9Z,12Z,15Z)) (PMID 22718631); TG(20:0/18:2(9Z,12Z)/18:4(6Z,9Z,12Z,15Z)) (PMID 22718631); TG(20:0/18:2(9Z,12Z)/20:4(8Z,11Z,14Z,17Z)) (PMID 22718631); TG(20:0/18:2(9Z,12Z)/20:5(5Z,8Z,11Z,14Z,17Z)) (PMID 22718631); TG(20:0/18:2(9Z,12Z)/22:5(7Z,10Z,13Z,16Z,19Z)) (PMID 22718631); TG(20:0/18:2(9Z,12Z)/22:6(4Z,7Z,10Z,13Z,16Z,19Z)) (PMID 22718631); TG(20:0/18:2(9Z,12Z)/O-18:0) (PMID 22718631); TG(20:0/18:3(6Z,9Z,12Z)/20:0) (PMID 22718631); TG(20:0/18:3(6Z,9Z,12Z)/22:0) (PMID 22718631); TG(20:0/18:3(6Z,9Z,12Z)/24:0) (PMID 22718631); TG(20:0/18:3(6Z,9Z,12Z)/14:1(9Z)) (PMID 22718631); TG(20:0/18:3(6Z,9Z,12Z)/16:1(9Z)) (PMID 22718631); TG(20:0/18:3(6Z,9Z,12Z)/18:1(11Z)) (PMID 22718631); TG(20:0/18:3(6Z,9Z,12Z)/18:1(9Z)) (PMID 22718631); TG(20:0/18:3(6Z,9Z,12Z)/20:1(11Z)) (PMID 22718631); TG(20:0/18:3(6Z,9Z,12Z)/20:3(5Z,8Z,11Z)) (PMID 22718631); TG(20:0/18:3(6Z,9Z,12Z)/22:1(13Z)) (PMID 22718631); TG(20:0/18:3(6Z,9Z,12Z)/24:1(15Z)) (PMID 22718631); TG(20:0/18:3(6Z,9Z,12Z)/18:2(9Z,12Z)) (PMID 22718631); TG(20:0/18:3(6Z,9Z,12Z)/18:3(6Z,9Z,12Z)) (PMID 22718631); TG(20:0/18:3(6Z,9Z,12Z)/20:2n6) (PMID 22718631); TG(20:0/18:3(6Z,9Z,12Z)/20:3n6) (PMID 22718631); TG(20:0/18:3(6Z,9Z,12Z)/20:4(5Z,8Z,11Z,14Z)) (PMID 22718631); TG(20:0/18:3(6Z,9Z,12Z)/22:2(13Z,16Z)) (PMID 22718631); TG(20:0/18:3(6Z,9Z,12Z)/22:4(7Z,10Z,13Z,16Z)) (PMID 22718631); TG(20:0/18:3(6Z,9Z,12Z)/22:5(4Z,7Z,10Z,13Z,16Z)) (PMID 22718631); TG(20:0/18:3(6Z,9Z,12Z)/18:3(9Z,12Z,15Z)) (PMID 22718631); TG(20:0/18:3(6Z,9Z,12Z)/18:4(6Z,9Z,12Z,15Z)) (PMID 22718631)